Tyrosine metabolism in Bacillus mycoides DSM 2048
Subsystem of AGORA2 Bacillus mycoides DSM 2048, a genome-scale metabolic model of Bacillus mycoides DSM 2048, version 2.01. It holds 6 reactions and 19 genes.

1. 3, 4-Dihydroxyphenylethyleneglycol:NAD+ Oxidoreductase, EC 1.1.1.1
   3,4-Dihydroxymandelaldehyde + H+ + NADH ⇌ 3,4-Dihydroxyphenylethyleneglycol + NAD+  (cytosol)
   Genes: g.2087.peg.3829 or g.2087.peg.4307 or g.2087.peg.2296 or g.2087.peg.1874
   Rhea 31150; KEGG R04880; MetaNetX MNXR94833

2. prephenate dehydrogenase, EC 1.3.1.12
   NAD+ + Prephenate → 3-(4-hydroxyphenyl)pyruvate + CO2 + NADH  (cytosol)
   Genes: 526997.3.3203_15.peg
   MetaNetX MNXR4402

3. 4-Hydroxyphenylpyruvate:Oxygen Oxidoreductase, EC 1.13.11.27
   3-(4-hydroxyphenyl)pyruvate + O2 → CO2 + homogentisate  (cytosol)
   Genes: g.2087.peg.3183 or g.2087.peg.3183
   Rhea 16192; KEGG R02521; MetaNetX MNXR94843

4. Homogentisate:Oxygen 1, 2-Oxidoreductase (Decyclizing), EC 1.13.11.5
   homogentisate + O2 → 4-maleylacetoacetate + H+  (cytosol)
   Genes: g.2087.peg.3129
   Rhea 15452; KEGG R02519; MetaNetX MNXR100628

5. Tyrosine Transaminase, EC 2.6.1.1, 2.6.1.5, 2.6.1.57, 2.6.1.9
   2-Oxoglutarate + L-tyrosine ⇌ 3-(4-hydroxyphenyl)pyruvate + L-glutamate  (cytosol)
   Genes: 526997.3.1822_17_20.peg or 526997.3.1822_17_20.peg or 526997.3.1850_16_21.peg or 526997.3.1850_16_21.peg or 526997.3.2221_21.peg or 526997.3.2825_21.peg or 526997.3.2836_21.peg or 526997.3.2862_21.peg or 526997.3.2916_21.peg or 526997.3.3202_17_20.peg or 526997.3.3202_17_20.peg or 526997.3.3311_21.peg or 526997.3.4139_21.peg or 526997.3.5170_21.peg
   KEGG R00734; MetaNetX MNXR105000

6. PrephenateNADP+ oxidoreductase(decarboxylating), EC 1.3.1.13
   NADP+ + Prephenate → 3-(4-hydroxyphenyl)pyruvate + CO2 + NADPH  (cytosol)
   Genes: g.2087.peg.2347
   MetaNetX MNXR4403